AGORA2 Staphylococcus aureus subsp aureus CGS00: Glutathione metabolism
Organism: Staphylococcus aureus subsp aureus CGS00
6 reactions and 3 genes.

reaction | equation | compartment | EC | gene rule | PMID
5GLUP5T1: (5-Glutamyl)-peptide:amino-acid 5-glutamyltransferase | L-3-Cyanoalanine + L-glutamate + H+ <=> gamma-Glutamyl-beta-cyanoalanine + H2O | cytosol | 2.3.2.2 | CGSSA00_RS20265 | -
5GLUP5T2: (5-Glutamyl)-peptide:amino-acid 5-glutamyltransferase | L-3-Cyanoalanine + L-glutamate + 2 H+ => gamma-Glutamyl-3-aminopropiononitrile + CO2 + H2O | cytosol | 2.3.2.2 | CGSSA00_RS20265 | -
AMPTASECG: Alanyl Aminopeptidase (Cys-Gly) | L-cysteinylglycine + H2O => L-cysteine + Glycine | cytosol | 3.4.11.1, 3.4.11.2, 3.4.11.23, 3.4.13.-, 3.4.13.18 | CGSSA00_RS22260 or CGSSA00_RS15870 | -
GLUCYS: Gamma-Glutamylcysteine Synthetase | ATP + L-cysteine + L-glutamate => ADP + gamma-L-Glutamyl-L-cysteine + H+ + phosphate | cytosol | 6.3.2.2 | - | -
GTHS: Glutathione Synthetase | ATP + gamma-L-Glutamyl-L-cysteine + Glycine => ADP + Reduced glutathione + H+ + phosphate | cytosol | 6.3.2.3 | - | -
GGTA: Gamma-glutamyltransferase | L-cysteinylglycine + L-glutamate => Reduced glutathione + H2O | cytosol | 2.3.2.2 | CGSSA00_RS20265 | -